Glycerophospholipid metabolism in Streptomyces violaceusniger Tu 4113
Subsystem of Path2Models BMID000000140277, a genome-scale metabolic model of Streptomyces violaceusniger Tu 4113. It holds 21 reactions and 30 genes.
The model assigns no subsystems; reactions are grouped by the KEGG pathway of their KEGG reaction, so a group may be only a fragment of its pathway. Arrows are two-way because the pipeline did not curate directions.

1. CDP-diacylglycerol:L-serine 3-phosphatidyltransferase (MNXR58187_i), EC 2.7.8.8
   H(+) + CMP + 3-sn-phosphatidyl-L-serine <=> a CDP-diacylglycerol + L-serine  (intracellular)
   Genes: Strvi_2495 or MetaCyc_GHK6_2281_MONOMER
   KEGG R01800

2. CTP:phosphatidate cytidyltransferase (MNXR5890_i), EC 2.7.7.41
   H(+) + diphosphate(3-) + a CDP-diacylglycerol <=> H(+) + a 1,2-diacylglycerol-3-phosphate + CTP(3-)  (intracellular)
   Genes: Strvi_1968 or MetaCyc_GHK6_1750_MONOMER
   KEGG R01799

3. acyl-CoA:1-acyl-sn-glycerol-3-phosphate 2-O-acyltransferase (MNXR7806_i), EC 2.3.1.51
   a 1,2-diacylglycerol-3-phosphate + CoA <=> 1-acyl-sn-glycerol 3-phosphate + acyl-CoA  (intracellular)
   Genes: Strvi_2965 or Strvi_6847 or Strvi_7206
   KEGG R02241

4. acyl-CoA:sn-glycerol-3-phosphate 1-O-acyltransferase (MNXR6027_i), EC 2.3.1.15
   CoA + 1-acyl-sn-glycerol 3-phosphate <=> acyl-CoA + sn-glycerol 3-phosphate(2-)  (intracellular)
   KEGG R00851

5. Phosphatidylglycerol cholinephosphohydrolase (MNXR59313_i), EC 3.1.4.3
   H2O + sn-glycerol 3-phosphate(2-) <=> H(+) + 1,2-diacyl-sn-glycerol + sn-glycerol 3-phosphate(2-)  (intracellular)
   Genes: Strvi_5029 or Strvi_8166
   KEGG R02027

6. Phosphatidylcholine cholinephosphohydrolase (MNXR26277_i), EC 3.1.4.3
   H(+) + choline phosphate + 1,2-diacyl-sn-glycerol <=> a 1,2-diacyl-sn-glycero-3-phosphocholine + H2O  (intracellular)
   Genes: Strvi_5029 or Strvi_8166
   KEGG R01312

7. Phosphatidylcholine 2-acylhydrolase (MNXR59236_i), EC 3.1.1.4
   H(+) + fatty acid anion + 1-acylglycerophosphocholine <=> H(+) + a 1,2-diacyl-sn-glycero-3-phosphocholine + H2O  (intracellular)
   Genes: MetaCyc_GHK6_8987_MONOMER
   KEGG R01313, R01315

8. Phosphatidylethanolamine ethanolaminephosphohydrolase (MNXR56065_i), EC 3.1.4.3
   H2O + sn-glycero-3-phosphoethanolamine zwitterion <=> phosphoethanolamine + 1,2-diacyl-sn-glycerol  (intracellular)
   Genes: Strvi_5029 or Strvi_8166
   KEGG R02052

9. ATP:1,2-diacylglycerol 3-phosphotransferase (MNXR1417_i), EC 2.7.1.107
   H(+) + a 1,2-diacylglycerol-3-phosphate + ADP <=> ATP + 1,2-diacyl-sn-glycerol  (intracellular)
   Genes: MetaCyc_GHK6_1341_MONOMER
   KEGG R02240

10. sn-Glycero-3-phosphoethanolamine glycerophosphohydrolase (MNXR2803_i), EC 3.1.4.2, 3.1.4.46
   H2O + sn-glycero-3-phosphoethanolamine zwitterion <=> H(+) + ethanolamine + sn-glycerol 3-phosphate(2-)  (intracellular)
   Genes: Strvi_1998 or Strvi_2967 or Strvi_5840 or Strvi_7051 or Strvi_7354 or Strvi_9138
   KEGG R01470

11. L-1-phosphatidylethanolamine:L-serine phosphatidyltransferase (MNXR57369_i), EC 2.7.8.29
   ethanolamine + 3-sn-phosphatidyl-L-serine <=> sn-glycero-3-phosphoethanolamine zwitterion + L-serine  (intracellular)
   Genes: Strvi_2496
   KEGG R07376

12. Phsophatidyl-L-serine carboxy-lyase (MNXR56304_i), EC 4.1.1.65
   H(+) + 3-sn-phosphatidyl-L-serine <=> CO(2) + sn-glycero-3-phosphoethanolamine zwitterion  (intracellular)
   Genes: Strvi_2496 or MetaCyc_GHK6_2282_MONOMER
   KEGG R02055

13. Phosphatidylethanolamine 2-acylhydrolase (MNXR56216_i), EC 3.1.1.4
   H2O + sn-glycero-3-phosphoethanolamine zwitterion <=> H(+) + fatty acid anion + 1-acyl-sn-glycero-3-phosphoethanolamine  (intracellular)
   Genes: MetaCyc_GHK6_8987_MONOMER
   KEGG R02053

14. 1-Phosphatidyl-D-myo-inositol 2-acylhydrolase (MNXR56427_i), EC 3.1.1.52
   H2O + a 1-phosphatidyl-1D-myo-inositol <=> fatty acid anion + 1-acylglycerophosphoinositol  (intracellular)
   Genes: MetaCyc_GHK6_8987_MONOMER
   KEGG R03360

15. sn-Glycerol-3-phosphate:NAD+ 2-oxidoreductase (MNXR2438_i), EC 1.1.1.261, 1.1.1.8, 1.1.1.94
   H(+) + NADH(2-) + glycerone phosphate <=> sn-glycerol 3-phosphate(2-) + NAD(+)  (intracellular)
   Genes: Strvi_1910
   KEGG R00842

16. sn-Glycerol-3-phosphate:NADP+ 2-oxidoreductase (MNXR2439_i), EC 1.1.1.261, 1.1.1.94
   H(+) + NADPH + glycerone phosphate <=> NADP(+) + sn-glycerol 3-phosphate(2-)  (intracellular)
   Genes: Strvi_1910 or MetaCyc_GHK6_1692_MONOMER
   KEGG R00844

17. sn-Glycerol-3-phosphate:(acceptor) 2-oxidoreductase (MNXR55514_i), EC 1.1.5.3, 1.1.99.5
   H(+) + sn-glycerol 3-phosphate(2-) + FAD <=> H(+) + FADH2 + glycerone phosphate  (intracellular)
   Genes: Strvi_0959 or Strvi_4072 or Strvi_6667
   KEGG R00848

18. sn-Glycero-3-phosphocholine glycerophosphohydrolase (MNXR2802_i), EC 3.1.4.2, 3.1.4.46
   H2O + L-alpha-glycerophosphocholine <=> H(+) + sn-glycerol 3-phosphate(2-) + choline  (intracellular)
   Genes: Strvi_1998 or Strvi_2967 or Strvi_5840 or Strvi_7051 or Strvi_7354 or Strvi_9138
   KEGG R01030

19. CDP-diacylglycerol:sn-glycerol-3-phosphate 3-phosphatidyltransferase (MNXR1099_i), EC 2.7.8.5
   H(+) + CMP + 3-(3-sn-phosphatidyl)-sn-glycerol 1-phosphate <=> a CDP-diacylglycerol + sn-glycerol 3-phosphate(2-)  (intracellular)
   Genes: Strvi_2087 or Strvi_3021 or Strvi_5693 or MetaCyc_GHK6_1873_MONOMER
   KEGG R01801

20. Phosphatidylglycerophosphate phosphohydrolase (MNXR56093_i), EC 3.1.3.27
   H2O + 3-(3-sn-phosphatidyl)-sn-glycerol 1-phosphate <=> sn-glycerol 3-phosphate(2-) + phosphate  (intracellular)
   KEGG R02029

21. Geranylgeranyl diphosphate:sn-glyceryl phosphate geranylgeranyltransferase (MNXR57044_i), EC 2.5.1.41
   diphosphate(3-) + sn-3-O-(geranylgeranyl)glycerol 1-phosphate(2-) <=> sn-glycerol 1-phosphate(2-) + Geranylgeranyl diphosphate  (intracellular)
   Genes: MetaCyc_GHK6_4925_MONOMER or MetaCyc_GHK6_7216_MONOMER
   KEGG R04158